Cardiolipin Biosynthesis CL(i-13:0/i-13:0/19:0/a-21:0) (SMP0382571)

Organism: Homo sapiens
Category: Metabolite Pathway / Metabolic

Description:
Cardiolipin (CL) is an important component of the inner mitochondrial membrane where it constitutes about 20% of the total lipid composition. It is essential for the optimal function of numerous enzymes that are involved in mitochondrial energy metabolism (Wikipedia). Cardiolipin biosynthesis occurs mainly in the mitochondria, but there also exists an alternative synthesis route for CDP-diacylglycerol that takes place in the endoplasmic reticulum. This second route may supplement this pathway. All membrane-localized enzymes are coloured dark green in the image. First, dihydroxyacetone phosphate (or glycerone phosphate) from glycolysis is used by the cytosolic enzyme glycerol-3-phosphate dehydrogenase [NAD(+)] to synthesize sn-glycerol 3-phosphate. Second, the mitochondrial outer membrane enzyme glycerol-3-phosphate acyltransferase esterifies an acyl-group to the sn-1 position of sn-glycerol 3-phosphate to form 1-acyl-sn-glycerol 3-phosphate (lysophosphatidic acid or LPA). Third, the enzyme 1-acyl-sn-glycerol-3-phosphate acyltransferase converts LPA into phosphatidic acid (PA or 1,2-diacyl-sn-glycerol 3-phosphate) by esterifying an acyl-group to the sn-2 position of the glycerol backbone. PA is then transferred to the inner mitochondrial membrane to continue cardiolipin synthesis. Fourth, magnesium-dependent phosphatidate cytidylyltransferase catalyzes the conversion of PA into CDP-diacylglycerol. Fifth, CDP-diacylglycerol--glycerol-3-phosphate 3-phosphatidyltransferase synthesizes phosphatidylglycerophosphate (PGP). Sixth, phosphatidylglycerophosphatase and protein-tyrosine phosphatase dephosphorylates PGP to form phosphatidylglycerol (PG). Last, cardiolipin synthase catalyzes the synthesis of cardiolipin by transferring a phosphatidyl group from a second CDP-diacylglycerol to PG. It requires a divalent metal cation cofactor.

Proteins:
Glycerol-3-phosphate dehydrogenase [NAD(+)], cytoplasmic (GPD1, P21695); 1-Acyl-sn-glycerol-3-phosphate acyltransferase epsilon (AGPAT5, Q9NUQ2); Phosphatidate cytidylyltransferase 2 (CDS2, O95674); CDP-diacylglycerol--glycerol-3-phosphate 3-phosphatidyltransferase, mitochondrial (PGS1, Q32NB8); Phosphatidylglycerophosphatase and protein-tyrosine phosphatase 1 (PTPMT1, Q8WUK0); Cardiolipin synthase (CRLS1, Q9UJA2); Glycerol-3-phosphate acyltransferase

Genes in the diagram:
GPAM

Metabolites:
CDP-DG(i-13:0/i-13:0); Coenzyme A; Cytidine monophosphate; Cytidine triphosphate; Dihydroxyacetone phosphate; Glycerol 3-phosphate; Hydrogen Ion; Isotridecanoyl-CoA; LysoPA(i-13:0/0:0); NAD; NADH; PA(i-13:0/i-13:0); PG(16:0/16:0); PGP(i-13:0/i-13:0); Phosphate; Pyrophosphate; Water

Reactions among these elements:
1. Dihydroxyacetone phosphate + NADH => Glycerol 3-phosphate + NAD; catalyst: Glycerol-3-phosphate dehydrogenase [NAD(+)], cytoplasmic (GPD1)
2. Isotridecanoyl-CoA + Glycerol 3-phosphate => Coenzyme A + LysoPA(i-13:0/0:0); catalyst: Glycerol-3-phosphate acyltransferase (GPAM)
3. LysoPA(i-13:0/0:0) + Isotridecanoyl-CoA => PA(i-13:0/i-13:0) + Coenzyme A; catalyst: 1-Acyl-sn-glycerol-3-phosphate acyltransferase epsilon (AGPAT5)
4. Cytidine triphosphate + PA(i-13:0/i-13:0) => Pyrophosphate + CDP-DG(i-13:0/i-13:0); catalyst: Phosphatidate cytidylyltransferase 2 (CDS2)
5. CDP-DG(i-13:0/i-13:0) + Glycerol 3-phosphate => PGP(i-13:0/i-13:0) + Cytidine monophosphate; catalyst: CDP-diacylglycerol--glycerol-3-phosphate 3-phosphatidyltransferase, mitochondrial (PGS1)

References:
PMID 16678169, PMID 21173190, PMID 22409430, PMID 16460752, PMID 24549054, PMID 7772607, PMID 14702039, PMID 17974005